A KEGG organism pathway
Organism: Acinetobacter wuhouensis (Prokaryotes > Bacteria > other Gammaproteobacteria > Acinetobacter) (part 1 of 2)
The steps and any description are KEGG's general ones. This genome's genes are matched to them by orthology.

Reaction sequence 1:
1) L-Glutamate => L-Glutamyl-tRNA(Glu). tRNA(Glu) + L-Glutamate + ATP <=> L-Glutamyl-tRNA(Glu) + Diphosphate + AMP (R05578, EC 6.1.1.17). Catalysed by glutamyl-tRNA synthetase: BEN71_17325.
2) L-Glutamyl-tRNA(Glu) => (S)-4-Amino-5-oxopentanoate. L-Glutamyl-tRNA(Glu) + NADPH + H+ <=> (S)-4-Amino-5-oxopentanoate + tRNA(Glu) + NADP+ (R04109, EC 1.2.1.70). Catalysed by glutamyl-tRNA reductase: BEN71_05290.
3) (S)-4-Amino-5-oxopentanoate => 5-Aminolevulinate. 5-Aminolevulinate <=> (S)-4-Amino-5-oxopentanoate (R02272, EC 5.4.3.8). Catalysed by glutamate-1-semialdehyde 2,1-aminomutase: hemL (BEN71_07565).
4) 5-Aminolevulinate => Porphobilinogen. 2 5-Aminolevulinate <=> Porphobilinogen + 2 H2O (R00036, EC 4.2.1.24). Catalysed by porphobilinogen synthase: BEN71_14750.
5) Porphobilinogen => Hydroxymethylbilane. 4 Porphobilinogen + H2O <=> Hydroxymethylbilane + 4 Ammonia (R00084, EC 2.5.1.61). Catalysed by hydroxymethylbilane synthase: BEN71_01670.
6) Hydroxymethylbilane => Uroporphyrinogen III. Hydroxymethylbilane <=> Uroporphyrinogen III + H2O (R03165, EC 4.2.1.75). Catalysed by uroporphyrinogen-III synthase: BEN71_01675.
7) Uroporphyrinogen III => Coproporphyrinogen III. Uroporphyrinogen III <=> Coproporphyrinogen III + 4 CO2 (R03197, EC 4.1.1.37). Catalysed by uroporphyrinogen decarboxylase: BEN71_07650.
8) Coproporphyrinogen III => Protoporphyrinogen IX. Coproporphyrinogen III + Oxygen <=> Protoporphyrinogen IX + 2 CO2 + 2 H2O (R03220, EC 1.3.3.3). Catalysed by coproporphyrinogen III oxidase: BEN71_16810. Alternatively: Coproporphyrinogen III + 2 S-Adenosyl-L-methionine <=> Protoporphyrinogen IX + 2 CO2 + 2 L-Methionine + 2 5'-Deoxyadenosine (R06895, EC 1.3.98.3). Catalysed by oxygen-independent coproporphyrinogen III oxidase: hemN (BEN71_16805).
9) Protoporphyrinogen IX => Protoporphyrin. Protoporphyrinogen IX + 3 Acceptor <=> Protoporphyrin + 3 Reduced acceptor (R12605, EC 1.3.99.-). Catalysed by protoporphyrinogen IX oxidase: hemJ (BEN71_04880).
10) Protoporphyrin => Heme. Protoporphyrin + Fe2+ <=> Heme + 2 H+ (R00310, EC 4.98.1.1). Catalysed by protoporphyrin/coproporphyrin ferrochelatase: BEN71_16945.

Reaction sequence 2:
1) Malonyl-[acyl-carrier protein] => Malonyl-[acp] methyl ester. S-Adenosyl-L-methionine + Malonyl-[acyl-carrier protein] <=> S-Adenosyl-L-homocysteine + Malonyl-[acp] methyl ester (R09543, EC 2.1.1.197). Catalysed by malonyl-CoA O-methyltransferase: bioC (BEN71_15465).
2) Malonyl-[acp] methyl ester => 3-Ketoglutaryl-[acp] methyl ester. Malonyl-[acp] methyl ester + Malonyl-[acyl-carrier protein] <=> 3-Ketoglutaryl-[acp] methyl ester + CO2 + Acyl-carrier protein (R10115, EC 2.3.1.41). Catalysed by 3-oxoacyl-[acyl-carrier-protein] synthase I: BEN71_04885.
3) 3-Ketoglutaryl-[acp] methyl ester => 3-Hydroxyglutaryl-[acp] methyl ester. 3-Ketoglutaryl-[acp] methyl ester + NADPH + H+ <=> 3-Hydroxyglutaryl-[acp] methyl ester + NADP+ (R10116, EC 1.1.1.100). Catalysed by 3-oxoacyl-[acyl-carrier protein] reductase: fabG (BEN71_04280), BEN71_10565, BEN71_11880, BEN71_13615.
4) 3-Hydroxyglutaryl-[acp] methyl ester => Enoylglutaryl-[acp] methyl ester. 3-Hydroxyglutaryl-[acp] methyl ester <=> Enoylglutaryl-[acp] methyl ester + H2O (R10117, EC 4.2.1.59). Catalysed by 3-hydroxyacyl-[acyl-carrier-protein] dehydratase: fabZ (BEN71_09210).
5) Enoylglutaryl-[acp] methyl ester => Glutaryl-[acp] methyl ester. Enoylglutaryl-[acp] methyl ester + NADPH + H+ <=> Glutaryl-[acp] methyl ester + NADP+ (R10118, EC 1.3.1.10). Catalysed by enoyl-[acyl-carrier protein] reductase I: BEN71_00110, BEN71_16215.
6) Glutaryl-[acp] methyl ester => 3-Ketopimeloyl-[acp] methyl ester. Glutaryl-[acp] methyl ester + Malonyl-[acyl-carrier protein] <=> 3-Ketopimeloyl-[acp] methyl ester + CO2 + Acyl-carrier protein (R10119, EC 2.3.1.41). Catalysed by 3-oxoacyl-[acyl-carrier-protein] synthase I: BEN71_04885.
7) 3-Ketopimeloyl-[acp] methyl ester => 3-Hydroxypimeloyl-[acp] methyl ester. 3-Ketopimeloyl-[acp] methyl ester + NADPH + H+ <=> 3-Hydroxypimeloyl-[acp] methyl ester + NADP+ (R10120, EC 1.1.1.100). Catalysed by 3-oxoacyl-[acyl-carrier protein] reductase: fabG, BEN71_10565, BEN71_11880, BEN71_13615.
8) 3-Hydroxypimeloyl-[acp] methyl ester => Enoylpimeloyl-[acp] methyl ester. 3-Hydroxypimeloyl-[acp] methyl ester <=> Enoylpimeloyl-[acp] methyl ester + H2O (R10121, EC 4.2.1.59). Catalysed by 3-hydroxyacyl-[acyl-carrier-protein] dehydratase: fabZ.
9) Enoylpimeloyl-[acp] methyl ester => Pimeloyl-[acyl-carrier protein] methyl ester. Enoylpimeloyl-[acp] methyl ester + NADPH + H+ <=> Pimeloyl-[acyl-carrier protein] methyl ester + NADP+ (R10122, EC 1.3.1.10). Catalysed by enoyl-[acyl-carrier protein] reductase I: BEN71_00110, BEN71_16215.
10) Pimeloyl-[acyl-carrier protein] methyl ester => Pimeloyl-[acyl-carrier protein]. Pimeloyl-[acyl-carrier protein] methyl ester + H2O <=> Pimeloyl-[acyl-carrier protein] + Methanol (R09725, EC 3.1.1.85). Catalysed by pimeloyl-[acyl-carrier protein] methyl ester esterase: BEN71_15480.

Reaction sequence 3:
1) L-Glutamyl-tRNA(Glu) => (S)-4-Amino-5-oxopentanoate. Reaction R04109 (BEN71_05290), as in step 2 of reaction sequence 1.
2) (S)-4-Amino-5-oxopentanoate => 5-Aminolevulinate. Reaction R02272 (hemL), as in step 3 of reaction sequence 1.
3) 5-Aminolevulinate => Porphobilinogen. Reaction R00036 (BEN71_14750), as in step 4 of reaction sequence 1.
4) Porphobilinogen => Hydroxymethylbilane. Reaction R00084 (BEN71_01670), as in step 5 of reaction sequence 1.
5) Hydroxymethylbilane => Uroporphyrinogen III. Reaction R03165 (BEN71_01675), as in step 6 of reaction sequence 1.
6) Uroporphyrinogen III => Precorrin 2. 2 S-Adenosyl-L-methionine + Uroporphyrinogen III <=> 2 S-Adenosyl-L-homocysteine + Precorrin 2 (R03194, EC 2.1.1.107). Catalysed by uroporphyrin-III C-methyltransferase / precorrin-2 dehydrogenase / sirohydrochlorin ferrochelatase: cobA (BEN71_13995).
7) Precorrin 2 => Sirohydrochlorin. Precorrin 2 + NAD+ <=> Sirohydrochlorin + NADH + H+ (R03947, EC 1.3.1.76). Catalysed by uroporphyrin-III C-methyltransferase / precorrin-2 dehydrogenase / sirohydrochlorin ferrochelatase: cobA.
8) Sirohydrochlorin => Siroheme. Siroheme + 2 H+ <=> Fe2+ + Sirohydrochlorin (R02864, EC 4.99.1.4). Catalysed by uroporphyrin-III C-methyltransferase / precorrin-2 dehydrogenase / sirohydrochlorin ferrochelatase: cobA.

Reaction sequence 4 (genes listed for only part of it):
1) GTP => Formamidopyrimidine nucleoside triphosphate. GTP + H2O <=> Formamidopyrimidine nucleoside triphosphate (R00428, EC 3.5.4.16). Catalysed by GTP cyclohydrolase IA: folE (BEN71_07710).
2) Formamidopyrimidine nucleoside triphosphate => 2,5-Diaminopyrimidine nucleoside triphosphate. Formamidopyrimidine nucleoside triphosphate + H2O <=> 2,5-Diaminopyrimidine nucleoside triphosphate + Formate (R05046, EC 3.5.4.16). Catalysed by GTP cyclohydrolase IA: folE.
3) 2,5-Diaminopyrimidine nucleoside triphosphate <=> 2,5-Diamino-6-(5'-triphosphoryl-3',4'-trihydroxy-2'-oxopentyl)-amino-4-oxopyrimidine (R05048, EC 3.5.4.16). Catalysed by GTP cyclohydrolase IA: folE.
4) 2,5-Diamino-6-(5'-triphosphoryl-3',4'-trihydroxy-2'-oxopentyl)-amino-4-oxopyrimidine => 7,8-Dihydroneopterin 3'-triphosphate. 7,8-Dihydroneopterin 3'-triphosphate + H2O <=> 2,5-Diamino-6-(5'-triphosphoryl-3',4'-trihydroxy-2'-oxopentyl)-amino-4-oxopyrimidine (R04639, EC 3.5.4.16). Catalysed by GTP cyclohydrolase IA: folE.
5) 7,8-Dihydroneopterin 3'-triphosphate => Dihydroneopterin phosphate. Reaction R04638. No gene is listed for this step.
6) Dihydroneopterin phosphate => 7,8-Dihydroneopterin. Reaction R04621. No gene is listed for this step.
* Alternative to steps 5-6: 7,8-Dihydroneopterin 3'-triphosphate => 7,8-Dihydroneopterin. 7,8-Dihydroneopterin 3'-triphosphate + 3 H2O <=> 7,8-Dihydroneopterin + 3 Orthophosphate (R04620, EC 3.1.3.1). Catalysed by alkaline phosphatase: BEN71_05905, BEN71_05910; alkaline phosphatase D: BEN71_05380.
7) 7,8-Dihydroneopterin => 6-(Hydroxymethyl)-7,8-dihydropterin. 7,8-Dihydroneopterin <=> Glycolaldehyde + 6-(Hydroxymethyl)-7,8-dihydropterin (R03504, EC 4.1.2.25). Catalysed by 7,8-dihydroneopterin aldolase/epimerase/oxygenase: folB (BEN71_12100).
8) 6-(Hydroxymethyl)-7,8-dihydropterin => 6-Hydroxymethyl-7,8-dihydropterin diphosphate. ATP + 6-(Hydroxymethyl)-7,8-dihydropterin <=> AMP + 6-Hydroxymethyl-7,8-dihydropterin diphosphate (R03503, EC 2.7.6.3). Catalysed by 2-amino-4-hydroxy-6-hydroxymethyldihydropteridine diphosphokinase: BEN71_12095, folK (BEN71_15975).
9) From the product of step 7: 6-(Hydroxymethyl)-7,8-dihydropterin => Dihydropteroate. 6-(Hydroxymethyl)-7,8-dihydropterin + 4-Aminobenzoate <=> Dihydropteroate + H2O (R03066, EC 2.5.1.15). Catalysed by dihydropteroate synthase: folP (BEN71_13745).
10) From the product of step 8: 6-Hydroxymethyl-7,8-dihydropterin diphosphate => Dihydropteroate. 6-Hydroxymethyl-7,8-dihydropterin diphosphate + 4-Aminobenzoate <=> Diphosphate + Dihydropteroate (R03067, EC 2.5.1.15). Catalysed by dihydropteroate synthase: folP.
11) Dihydropteroate => Dihydrofolate. ATP + Dihydropteroate + L-Glutamate <=> ADP + Orthophosphate + Dihydrofolate (R02237, EC 6.3.2.12, 6.3.2.17). Catalysed by dihydrofolate synthase / folylpolyglutamate synthase: BEN71_15360.
12) Dihydrofolate <=> Tetrahydrofolate. Tetrahydrofolate + NAD+ <=> Dihydrofolate + NADH + H+ (R00936, EC 1.5.1.3). Catalysed by dihydrofolate reductase: BEN71_03320. Alternatively: Tetrahydrofolate + NADP+ <=> Dihydrofolate + NADPH + H+ (R00939, EC 1.5.1.3). Catalysed by dihydrofolate reductase: BEN71_03320.

Reaction sequence 5:
1) UMP <=> UDP. ATP + UMP <=> ADP + UDP (R00158, EC 2.7.4.22). Catalysed by uridylate kinase: BEN71_09165.
2) UDP <=> UTP. ATP + UDP <=> ADP + UTP (R00156, EC 2.7.4.6). Catalysed by nucleoside-diphosphate kinase: BEN71_16100.
3) UTP => CTP. ATP + UTP + Ammonia <=> ADP + Orthophosphate + CTP (R00571, EC 6.3.4.2). Catalysed by CTP synthase: BEN71_10805. Alternatively: ATP + UTP + L-Glutamine + H2O <=> ADP + Orthophosphate + CTP + L-Glutamate (R00573, EC 6.3.4.2). Catalysed by CTP synthase: BEN71_10805.
4) CTP <=> CDP. ATP + CDP <=> ADP + CTP (R00570, EC 2.7.4.6). Catalysed by nucleoside-diphosphate kinase: BEN71_16100.

Reaction sequence 6:
1) Pantothenate => D-4'-Phosphopantothenate. ATP + Pantothenate <=> ADP + D-4'-Phosphopantothenate (R03018, EC 2.7.1.33). Catalysed by type III pantothenate kinase: BEN71_15575.
2) D-4'-Phosphopantothenate => (R)-4'-Phosphopantothenoyl-L-cysteine. CTP + D-4'-Phosphopantothenate + L-Cysteine <=> CMP + Diphosphate + (R)-4'-Phosphopantothenoyl-L-cysteine (R04231, EC 6.3.2.5). Catalysed by phosphopantothenoylcysteine decarboxylase / phosphopantothenate---cysteine ligase: coaBC (BEN71_16265).
3) (R)-4'-Phosphopantothenoyl-L-cysteine => Pantetheine 4'-phosphate. (R)-4'-Phosphopantothenoyl-L-cysteine <=> Pantetheine 4'-phosphate + CO2 (R03269, EC 4.1.1.36). Catalysed by phosphopantothenoylcysteine decarboxylase / phosphopantothenate---cysteine ligase: coaBC.
4) Pantetheine 4'-phosphate => Dephospho-CoA. ATP + Pantetheine 4'-phosphate <=> Diphosphate + Dephospho-CoA (R03035, EC 2.7.7.3). Catalysed by pantetheine-phosphate adenylyltransferase: BEN71_05350.
5) Dephospho-CoA => CoA. ATP + Dephospho-CoA <=> ADP + CoA (R00130, EC 2.7.1.24). Catalysed by dephospho-CoA kinase: BEN71_02125.

Reaction sequence 7:
1) Pimeloyl-[acyl-carrier protein] => 8-Amino-7-oxononanoate. Pimeloyl-[acyl-carrier protein] + L-Alanine <=> 8-Amino-7-oxononanoate + Acyl-carrier protein + CO2 (R10124, EC 2.3.1.47). Catalysed by 8-amino-7-oxononanoate synthase: BEN71_15470.
2) New starting compound: Pimeloyl-CoA => 8-Amino-7-oxononanoate. Pimeloyl-CoA + L-Alanine <=> 8-Amino-7-oxononanoate + CoA + CO2 (R03210, EC 2.3.1.47). Catalysed by 8-amino-7-oxononanoate synthase: BEN71_15470.
3) 8-Amino-7-oxononanoate => 7,8-Diaminononanoate. S-Adenosyl-L-methionine + 8-Amino-7-oxononanoate <=> S-Adenosyl-4-methylthio-2-oxobutanoate + 7,8-Diaminononanoate (R03231, EC 2.6.1.62). Catalysed by adenosylmethionine---8-amino-7-oxononanoate aminotransferase: BEN71_15475.
4) 7,8-Diaminononanoate => Dethiobiotin. ATP + 7,8-Diaminononanoate + CO2 <=> ADP + Orthophosphate + Dethiobiotin (R03182, EC 6.3.3.3). Catalysed by dethiobiotin synthetase: bioD (BEN71_15460).
5) Dethiobiotin => Biotin. Dethiobiotin + Sulfur donor + 2 S-Adenosyl-L-methionine + 2 e- + 2 H+ <=> Biotin + 2 L-Methionine + 2 5'-Deoxyadenosine (R01078, EC 2.8.1.6). Catalysed by biotin synthase: bioB (BEN71_08610).

Reaction sequence 8:
1) IMP => N6-(1,2-Dicarboxyethyl)-AMP. GTP + IMP + L-Aspartate <=> GDP + Orthophosphate + N6-(1,2-Dicarboxyethyl)-AMP (R01135, EC 6.3.4.4). Catalysed by adenylosuccinate synthase: BEN71_08345.
2) N6-(1,2-Dicarboxyethyl)-AMP => AMP. N6-(1,2-Dicarboxyethyl)-AMP <=> Fumarate + AMP (R01083, EC 4.3.2.2). Catalysed by adenylosuccinate lyase: BEN71_07435.
3) AMP => ADP. ATP + AMP <=> 2 ADP (R00127, EC 2.7.4.3). Catalysed by adenylate kinase: BEN71_13580.
4) ADP => ATP. ATP + NDP <=> ADP + Nucleoside triphosphate (R00331, EC 2.7.4.6). Catalysed by nucleoside-diphosphate kinase: BEN71_16100.

Reaction sequence 9:
1) Octanoyl-[acp] => [Lipoyl-carrier protein E2]-N6-octanoyl-L-lysine. Octanoyl-[acp] + Lipoyl-carrier protein E2 <=> [Lipoyl-carrier protein E2]-N6-octanoyl-L-lysine + Acyl-carrier protein (R12427, EC 2.3.1.181). Catalysed by lipoyl(octanoyl) transferase: lipB (BEN71_13945).
2) [Lipoyl-carrier protein E2]-N6-octanoyl-L-lysine => Enzyme N6-(dihydrolipoyl)lysine. [Lipoyl-carrier protein E2]-N6-octanoyl-L-lysine + [Fe-S] cluster scaffold protein carrying a [4Fe-4S]2+ cluster + 2 S-Adenosyl-L-methionine + 2 Reduced [2Fe-2S] ferredoxin + 8 H+ <=> Enzyme N6-(dihydrolipoyl)lysine + [Fe-S] cluster scaffold protein + 2 Hydrogen sulfide + 4 Fe2+ + 2 L-Methionine + 2 5'-Deoxyadenosine + 2 Oxidized [2Fe-2S] ferredoxin (R12423, EC 2.8.1.8). Catalysed by lipoyl synthase: lipA (BEN71_13170), lipA (BEN71_13190).
3) From the substrate of step 1: Octanoyl-[acp] => [Glycine cleavage system H]-N6-octanoyl-L-lysine. Octanoyl-[acp] + Glycine cleavage system H <=> [Glycine cleavage system H]-N6-octanoyl-L-lysine + Acyl-carrier protein (R12428, EC 2.3.1.181). Catalysed by lipoyl(octanoyl) transferase: lipB.
4) [Glycine cleavage system H]-N6-octanoyl-L-lysine => Dihydrolipoylprotein. [Glycine cleavage system H]-N6-octanoyl-L-lysine + [Fe-S] cluster scaffold protein carrying a [4Fe-4S]2+ cluster + 2 S-Adenosyl-L-methionine + 2 Reduced [2Fe-2S] ferredoxin + 8 H+ <=> Dihydrolipoylprotein + [Fe-S] cluster scaffold protein + 2 Hydrogen sulfide + 4 Fe2+ + 2 L-Methionine + 2 5'-Deoxyadenosine + 2 Oxidized [2Fe-2S] ferredoxin (R12424, EC 2.8.1.8). Catalysed by lipoyl synthase: lipA.

Reaction sequence 10:
1) L-Glutamate => gamma-L-Glutamyl-L-cysteine. ATP + L-Glutamate + L-Cysteine <=> ADP + Orthophosphate + gamma-L-Glutamyl-L-cysteine (R00894, EC 6.3.2.2). Catalysed by glutamate---cysteine ligase: BEN71_01225.
2) gamma-L-Glutamyl-L-cysteine => Glutathione. ATP + gamma-L-Glutamyl-L-cysteine + Glycine <=> ADP + Orthophosphate + Glutathione (R00497, EC 6.3.2.3). Catalysed by glutathione synthase: BEN71_01340.

Reaction sequence 11 (genes listed for only part of it):
1) GTP => 2,5-Diamino-6-(5-phospho-D-ribosylamino)pyrimidin-4(3H)-one. GTP + 4 H2O <=> Formate + 2,5-Diamino-6-(5-phospho-D-ribosylamino)pyrimidin-4(3H)-one + 2 Orthophosphate (R00425, EC 3.5.4.25). Catalysed by GTP cyclohydrolase II: ribA (BEN71_16800); 3,4-dihydroxy 2-butanone 4-phosphate synthase / GTP cyclohydrolase II: BEN71_01090.
2) 2,5-Diamino-6-(5-phospho-D-ribosylamino)pyrimidin-4(3H)-one => 5-Amino-6-(5'-phosphoribosylamino)uracil. 2,5-Diamino-6-(5-phospho-D-ribosylamino)pyrimidin-4(3H)-one + H2O <=> 5-Amino-6-(5'-phosphoribosylamino)uracil + Ammonia (R03459, EC 3.5.4.26). Catalysed by diaminohydroxyphosphoribosylaminopyrimidine deaminase / 5-amino-6-(5-phosphoribosylamino)uracil reductase: ribD (BEN71_17600).
3) 5-Amino-6-(5'-phosphoribosylamino)uracil => 5-Amino-6-(5'-phospho-D-ribitylamino)uracil. 5-Amino-6-(5'-phospho-D-ribitylamino)uracil + NADP+ <=> 5-Amino-6-(5'-phosphoribosylamino)uracil + NADPH + H+ (R03458, EC 1.1.1.193). Catalysed by diaminohydroxyphosphoribosylaminopyrimidine deaminase / 5-amino-6-(5-phosphoribosylamino)uracil reductase: ribD.
4) 5-Amino-6-(5'-phospho-D-ribitylamino)uracil => 5-Amino-6-(1-D-ribitylamino)uracil. Reaction R07280. No gene is listed for this step.
5) New starting compound: D-Ribulose 5-phosphate => L-3,4-Dihydroxybutan-2-one 4-phosphate. D-Ribulose 5-phosphate <=> L-3,4-Dihydroxybutan-2-one 4-phosphate + Formate (R07281, EC 4.1.99.12). Catalysed by 3,4-dihydroxy 2-butanone 4-phosphate synthase: ribB (BEN71_05220); 3,4-dihydroxy 2-butanone 4-phosphate synthase / GTP cyclohydrolase II: BEN71_01090.
6) 5-Amino-6-(1-D-ribitylamino)uracil + L-3,4-Dihydroxybutan-2-one 4-phosphate => 6,7-Dimethyl-8-(D-ribityl)lumazine. 5-Amino-6-(1-D-ribitylamino)uracil + L-3,4-Dihydroxybutan-2-one 4-phosphate <=> 6,7-Dimethyl-8-(D-ribityl)lumazine + 2 H2O + Orthophosphate (R04457, EC 2.5.1.78). Catalysed by 6,7-dimethyl-8-ribityllumazine synthase: BEN71_01085.
7) 6,7-Dimethyl-8-(D-ribityl)lumazine => Riboflavin. 2 6,7-Dimethyl-8-(D-ribityl)lumazine <=> Riboflavin + 5-Amino-6-(1-D-ribitylamino)uracil (R00066, EC 2.5.1.9). Catalysed by riboflavin synthase: BEN71_17205, BEN71_17590.
8) Riboflavin => FMN. ATP + Riboflavin <=> ADP + FMN (R00549, EC 2.7.1.26). Catalysed by riboflavin kinase / FMN adenylyltransferase: ribF (BEN71_00905).
9) FMN => FAD. ATP + FMN <=> Diphosphate + FAD (R00161, EC 2.7.7.2). Catalysed by riboflavin kinase / FMN adenylyltransferase: ribF.

Reaction sequence 12 (genes listed for only part of it):
1) Chorismate <=> 4-Hydroxybenzoate. 4-Hydroxybenzoate + Pyruvate <=> Chorismate (R01302, EC 4.1.3.40). Catalysed by chorismate lyase: BEN71_12885.
2) 4-Hydroxybenzoate + all-trans-Polyprenyl diphosphate => 4-Hydroxy-3-polyprenylbenzoate. all-trans-Polyprenyl diphosphate + 4-Hydroxybenzoate <=> 4-Hydroxy-3-polyprenylbenzoate + Diphosphate (R05000, EC 2.5.1.39). Catalysed by 4-hydroxybenzoate polyprenyltransferase: BEN71_12880.
3) 4-Hydroxy-3-polyprenylbenzoate => 2-Polyprenylphenol. Reaction R04985. No gene is listed for this step.
4) 2-Polyprenylphenol => 2-Polyprenyl-6-hydroxyphenol. 2-Polyprenylphenol + NADPH + H+ + Oxygen <=> 2-Polyprenyl-6-hydroxyphenol + NADP+ + H2O (R08768, EC 1.14.13.240). Catalysed by 2-polyprenylphenol 6-hydroxylase: BEN71_06395.
5) 2-Polyprenyl-6-hydroxyphenol => 2-Polyprenyl-6-methoxyphenol. 2-Polyprenyl-6-hydroxyphenol + S-Adenosyl-L-methionine <=> 2-Polyprenyl-6-methoxyphenol + S-Adenosyl-L-homocysteine (R08769, EC 2.1.1.222). Catalysed by 2-polyprenyl-6-hydroxyphenyl methylase / 3-demethylubiquinone-9 3-methyltransferase: ubiG (BEN71_18625).
6) 2-Polyprenyl-6-methoxyphenol => 2-Methoxy-6-all-trans-polyprenyl-1,4-benzoquinol. 2-Polyprenyl-6-methoxyphenol + Oxygen <=> 2-Methoxy-6-all-trans-polyprenyl-1,4-benzoquinol + H2O (R12658, EC 1.14.13.-). Catalysed by 2-octaprenyl-6-methoxyphenol hydroxylase: BEN71_06390.
7) 2-Methoxy-6-all-trans-polyprenyl-1,4-benzoquinol => 5-Methoxy-2-methyl-3-(all-trans-polyprenyl)benzene-1,4-diol. S-Adenosyl-L-methionine + 2-Methoxy-6-all-trans-polyprenyl-1,4-benzoquinol <=> S-Adenosyl-L-homocysteine + 5-Methoxy-2-methyl-3-(all-trans-polyprenyl)benzene-1,4-diol (R09737, EC 2.1.1.201). Catalysed by demethylmenaquinone methyltransferase / 2-methoxy-6-polyprenyl-1,4-benzoquinol methylase: ubiE (BEN71_02430).

This pathway is Biosynthesis of cofactors - Acinetobacter wuhouensis.
KEGG pathway awu01240
Class: Pathway map
